Model Exported from COBRA Toolbox (hongzhonglu/yeast_GEM_multi_omics_analysis): tRNA metabolism
Organism: Saccharomyces cerevisiae S288C
24 reactions and 25 genes.

- ATP + L-alanine + tRNA(Ala) -> Ala-tRNA(Ala) + AMP + diphosphate in the cytoplasm. alanyl-tRNA synthetase, encoded by ALA1 [YOR335C].
- ATP + L-arginine + tRNA(Arg) -> AMP + Arg-tRNA(Arg) + diphosphate in the cytoplasm. arginyl-tRNA synthetase, encoded by YDR341C.
- ATP + L-asparagine + tRNA(Asn) -> AMP + Asn-tRNA(Asn) + diphosphate in the cytoplasm. Asparaginyl-tRNA synthetase, encoded by DED81 [YHR019C].
- ATP + L-aspartate + tRNA(Asp) -> AMP + Asp-tRNA(Asp) + diphosphate in the cytoplasm. Aspartyl-tRNA synthetase, encoded by DPS1 [YLL018C].
- ATP + L-cysteine + tRNA(Cys) -> AMP + Cys-tRNA(Cys) + diphosphate in the cytoplasm. cysteinyl-tRNA synthetase, encoded by CRS1 [YNL247W].
- ATP + L-glutamine + tRNA(Gln) -> AMP + diphosphate + Gln-tRNA(Gln) in the cytoplasm. glutaminyl-tRNA synthetase, encoded by GLN4 [YOR168W].
- ATP + L-glutamate + tRNA(Glu) -> AMP + diphosphate + Glu-tRNA(Glu) in the cytoplasm. glutamyl-tRNA synthetase, encoded by GUS1 [YGL245W].
- ATP + L-glycine + tRNA(Gly) -> AMP + diphosphate + Gly-tRNA(Gly) in the cytoplasm. glycyl-tRNA synthetase, encoded by GRS1 [YBR121C] or GRS2 [YPR081C].
- ATP + L-histidine + tRNA(His) -> AMP + diphosphate + His-tRNA(His) in the cytoplasm. histidyl-tRNA synthetase, encoded by HTS1 [YPR033C].
- ATP + L-histidine + tRNA(His) -> AMP + diphosphate + His-tRNA(His) in the cytoplasm. histidyl-tRNA synthetase, encoded by HTS1 [YPR033C].
- ATP + L-isoleucine + tRNA(Ile) -> AMP + diphosphate + Ile-tRNA(Ile) in the cytoplasm. isoleucyl-tRNA synthetase, encoded by ILS1 [YBL076C].
- ATP + L-leucine + tRNA(Leu) -> AMP + diphosphate + Leu-tRNA(Leu) in the cytoplasm. leucyl-tRNA synthetase, encoded by CDC60 [YPL160W].
- ATP + L-leucine + tRNA(Leu) -> AMP + diphosphate + Leu-tRNA(Leu) in the cytoplasm. leucyl-tRNA synthetase, encoded by NAM2 [YLR382C].
- ATP + L-lysine + tRNA(Lys) -> AMP + diphosphate + Lys-tRNA(Lys) in the cytoplasm. lysyl-tRNA synthetase, encoded by KRS1 [YDR037W].
- ATP + L-lysine + tRNA(Lys) -> AMP + diphosphate + Lys-tRNA(Lys) in the cytoplasm. lysyl-tRNA synthetase, encoded by MSK1 [YNL073W].
- ATP + L-methionine + tRNA(Met) -> AMP + diphosphate + Met-tRNA(Met) in the cytoplasm. methionyl-tRNA synthetase, encoded by MES1 [YGR264C].
- ATP + L-phenylalanine + tRNA(Phe) -> AMP + diphosphate + Phe-tRNA(Phe) in the cytoplasm. phenylalanyl-tRNA synthetase, encoded by FRS2 [YFL022C] and FRS1 [YLR060W].
- ATP + L-proline + tRNA(Pro) -> AMP + diphosphate + Pro-tRNA(Pro) in the cytoplasm. prolyl-tRNA synthetase, encoded by YHR020W. model.S(601,719) curated (PR #222)
- ATP + L-serine + tRNA(Ser) -> AMP + diphosphate + Ser-tRNA(Ser) in the cytoplasm. seryl-tRNA synthetase, encoded by SES1 [YDR023W] or DIA4 [YHR011W].
- ATP + L-threonine + tRNA(Thr) -> AMP + diphosphate + Thr-tRNA(Thr) in the cytoplasm. threonyl-tRNA synthetase, encoded by THS1 [YIL078W].
- ATP + L-tryptophan + tRNA(Trp) -> AMP + diphosphate + Trp-tRNA(Trp) in the cytoplasm. tryptophanyl-tRNA synthetase, encoded by WRS1 [YOL097C].
- ATP + L-tyrosine + tRNA(Tyr) -> AMP + diphosphate + Tyr-tRNA(Tyr) in the cytoplasm. tyrosyl-tRNA synthetase, encoded by TYS1 [YGR185C].
- ATP + L-valine + tRNA(Val) -> AMP + diphosphate + Val-tRNA(Val) in the cytoplasm. valyl-tRNA synthetase, encoded by VAS1 [YGR094W].
- ATP + L-valine + tRNA(Val) -> AMP + diphosphate + Val-tRNA(Val) in the cytoplasm. valyl-tRNA synthetase, encoded by VAS1 [YGR094W].

Genes: ALA1, YDR341C, DED81, DPS1, CRS1, GLN4, GUS1, GRS1, GRS2, HTS1, ILS1, CDC60, NAM2, KRS1, MSK1, MES1, FRS2, FRS1, YHR020W, SES1, DIA4, THS1, WRS1, TYS1, VAS1